A KEGG organism pathway
Organism: Paenibacillus sp. lzh-N1 (Prokaryotes > Bacteria > Bacilli > Paenibacillus)
Derived from the reference map by orthology, which does not show that the pathway is active here.
Only part of this genome's gene assignments is listed here.

[Genes]
flgB (C0638_23305): flagellar basal-body rod protein FlgB [K02387]
flgC (C0638_23300): flagellar basal-body rod protein FlgC [K02388]
flgF (C0638_23245): flagellar hook protein FlgE [K02390]
C0638_10275: flagellar hook-associated protein FlgK [K02396]
flgL (C0638_10280): flagellar hook-associated protein 3 FlgL [K02397]
flgM (C0638_10265): negative regulator of flagellin synthesis FlgM [K02398]
flhA (C0638_23190): flagellar biosynthesis protein FlhA [K02400]
flhB (C0638_23195): flagellar biosynthesis protein FlhB [K02401]
C0638_10295: flagellin [K02406]
fliF (C0638_23290): flagellar M-ring protein FliF [K02409]
fliI (C0638_23275): flagellum-specific ATP synthase [K02412; EC 7.4.2.8]
fliJ (C0638_23270): flagellar protein FliJ [K02413]
C0638_23230: flagellar motor switch protein FliM [K02416]
fliP (C0638_23210): flagellar biosynthesis protein FliP [K02419]
fliQ (C0638_23205): flagellar biosynthesis protein FliQ [K02420]
fliS (C0638_10310): flagellar secretion chaperone FliS [K02422]
rpoN (C0638_05500): RNA polymerase sigma-54 factor [K03092]

The pathway described above: Flagellar assembly - Paenibacillus sp. lzh-N1
KEGG pathway plzh02040
Class: Cellular Processes > Cell motility
